One subsystem of Model Exported from COBRA Toolbox (CarolinSchulte/bacteroid-metabolism), a genome-scale metabolic model of an organism or community that the file does not name: 11 reactions and 16 genes.

1. catalase, EC 1.11.1.6
   2 H2O2 → 2 H2O + O2  (cytosol_0)
   Genes: RL_RS10495 or RL_RS34740
   Note: KatG detected in bacteroid proteome

2. NADPH-NAD-transhydrogenase, EC 1.6.1.1
   NAD + NADPH ⇌ NADH + NADP  (cytosol_0)
   Genes: (RL_RS21330 and RL_RS21325 and RL_RS21320) or RL_RS10725 or (RL_RS25375 and RL_RS25380)

3. Carbonic acid hydro-lyase, EC 4.2.1.1
   H+ + H2CO3 ⇌ H2O + CO2  (cytosol_0)
   Genes: RL_RS24275
   Note: CynT detected in bacteroid proteome

4. Acetaldehyde:NAD+ oxidoreductase, EC 1.2.1.3
   H2O + NAD + Acetaldehyde → NADH + Acetate + 2 H+  (cytosol_0)
   Genes: RL_RS28630
   Note: Gene essential for bacteroids according to Wheatley et al. 2020; RL_RS30640 and RL_RS30535 annotated with the same function, but not essential according to gene essentiality data

5. acetyl-CoA ligase - reaction 1, EC 6.2.1.1
   ATP + Acetate + H+ → PPi + Acetyl adenylate  (cytosol_0)
   Genes: RL_RS27985 or RL_RS25385 or RL_RS04025
   Note: acsA3 4-fold up-regulated in bacteroids

6. acetyl-CoA ligase - reaction 2, EC 6.2.1.1
   CoA + Acetyl adenylate ⇌ AMP + Acetyl-CoA + H+  (cytosol_0)
   Genes: RL_RS27985 or RL_RS25385 or RL_RS04025
   Note: acsA3 4-fold up-regulated in bacteroids

7. acetyl-CoA synthetase, EC 6.2.1.1
   ATP + CoA + Acetate → PPi + AMP + Acetyl-CoA  (cytosol_0)
   Genes: RL_RS27985 or RL_RS25385 or RL_RS04025
   Note: acsA3 4-fold up-regulated in transcriptome

8. S-(2-Hydroxyacyl)glutathione hydrolase, EC 3.1.2.6
   H2O + (R)-S-Lactoylglutathione → GSH + H+ + D-Lactate  (cytosol_0)
   Genes: RL_RS22380
   Note: GloB detected in bacteroid proteome

9. S-lactoylglutathione-methylglyoxal lyase isomerizing, EC 4.4.1.5
   (R)-S-Lactoylglutathione ⇌ GSH + 2-Oxopropanal  (cytosol_0)
   Genes: RL_RS10915
   Note: Detected in bacteroid proteome

10. (R)-Lactate:ferricytochrome-c 2-oxidoreductase, EC 1.1.2.4
   2 Cytochrome c3+ + D-Lactate ⇌ Pyruvate + 2 H+ + 2 Cytochrome c2+  (cytosol_0)
   Genes: RL_RS04995
   Note: Gene essential for growth on minimal media according to Wheatley et al. 2017

11. non-growth associated maintenance reaction, EC 3.6.1.15
   H2O + ATP → ADP + Phosphate + H+  (cytosol_0)

Subsystem: Other